Glutathione metabolism in Rhodospirillum centenum (strain ATCC 51521 / SW)
Subsystem of Path2Models BMID000000141563, a genome-scale metabolic model of Rhodospirillum centenum (strain ATCC 51521 / SW). It holds 18 reactions and 34 genes.
The model assigns no subsystems; reactions are grouped by the KEGG pathway of their KEGG reaction, so a group may be only a fragment of its pathway. Arrows are two-way because the pipeline did not curate directions.

1. L-ornithine carboxy-lyase (putrescine-forming) (MNXR3986_i), EC 4.1.1.17
   H(+) + L-ornithinium(1+) <-> putrescine + CO(2)  (intracellular)
   Genes: RC1_1357 or RC1_1717 or RC1_3009 or MetaCyc_GHCM_1338_MONOMER or MetaCyc_GHCM_1697_MONOMER or MetaCyc_GHCM_2985_MONOMER
   KEGG R00670

2. Isocitrate:NADP+ oxidoreductase (decarboxylating) (MNXR31729_i), EC 1.1.1.42
   CO(2) + 2-oxoglutarate + NADPH <-> NADP(+) + isocitrate(3-)  (intracellular)
   Genes: RC1_0906
   KEGG R00267

3. glutathione:NADP+ oxidoreductase (MNXR2826_i), EC 1.6.4.2, 1.8.1.7
   H(+) + glutathione disulfide(2-) + NADPH <-> NADP(+) + 2 glutathione  (intracellular)
   Genes: RC1_1589 or MetaCyc_GHCM_1570_MONOMER
   KEGG R00115

4. glutathione:hydrogen-peroxide oxidoreductase (MNXR2828_i), EC 1.11.1.9
   hydrogen peroxide + 2 glutathione <-> glutathione disulfide(2-) + 2 H2O  (intracellular)
   Genes: RC1_1379 or RC1_4045 or MetaCyc_GHCM_1360_MONOMER or MetaCyc_GHCM_4019_MONOMER
   KEGG R00274

5. glutathione:lipid-hydroperoxide oxidoreductase (MNXR59453_i), EC 1.11.1.12
   lipid + glutathione disulfide(2-) + 2 H2O <-> alkyl hydroperoxide + 2 glutathione  (intracellular)
   Genes: MetaCyc_GHCM_4019_MONOMER
   KEGG R03167

6. gamma-L-glutamyl-L-cysteine:glycine ligase (ADP-forming) (MNXR2832_i), EC 6.3.2.3
   H(+) + glutathione + ADP + phosphate <-> glycine + ATP + L-gamma-glutamyl-L-cysteinate(1-)  (intracellular)
   Genes: RC1_2878 or MetaCyc_GHCM_2854_MONOMER
   KEGG R00497

7. L-glutamate:L-cysteine gamma-ligase (ADP-forming) (MNXR32879_i), EC 6.3.2.2
   H(+) + L-gamma-glutamyl-L-cysteinate(1-) + ADP + phosphate <-> ATP + L-cysteine zwitterion + L-glutamate  (intracellular)
   Genes: RC1_3628 or MetaCyc_GHCM_3603_MONOMER
   KEGG R00894

8. L-cysteinylglycine dipeptidase (MNXR718_i), EC 3.4.11.1, 3.4.11.2, 3.4.11.23, 3.4.13.-, 3.4.13.18, 3.4.13.3
   H2O + L-cysteinylglycine <-> glycine + L-cysteine zwitterion  (intracellular)
   Genes: RC1_1953 or RC1_1566 or RC1_2330 or MetaCyc_GHCM_1933_MONOMER
   KEGG R00899

9. R04951 (MNXR15854_i), EC 3.4.11.1, 3.4.11.2, 3.4.11.23, 3.4.13.-
   H2O + R-S-Cysteinylglycine <-> S-alkyl-L-cysteine + glycine  (intracellular)
   Genes: RC1_1953 or RC1_1566 or RC1_2330
   KEGG R04951

10. (5-Glutamyl)-peptide:amino-acid 5-glutamyltransferase (MNXR48635_i), EC 2.3.2.2
   H2O + R-S-Glutathione <-> H(+) + R-S-Cysteinylglycine + L-glutamate  (intracellular)
   Genes: RC1_2162 or RC1_3131
   KEGG R03916

11. glutathione gamma-glutamylaminopeptidase (MNXR31648_i), EC 2.3.2.2, 3.4.11.4, 3.4.19.13
   H2O + glutathione <-> L-cysteinylglycine + L-glutamate  (intracellular)
   Genes: RC1_2162 or RC1_3131
   KEGG R00494

12. glutathione:L-amino-acid 5-glutamyltransferase (MNXR54737_i), EC 2.3.2.2
   H(+) + an L-amino acid + glutathione <-> 5-L-glutamyl amino acid + L-cysteinylglycine  (intracellular)
   Genes: RC1_2162 or RC1_3131 or MetaCyc_GHCM_2140_MONOMER or MetaCyc_GHCM_3107_MONOMER
   KEGG R01262

13. (5-L-Glutamyl)-L-amino-acid 5-glutamyltransferase (cyclizing) (MNXR54280_i), EC 2.3.2.4
   H(+) + an L-amino acid + 5-oxo-L-prolinate <-> 5-L-glutamyl amino acid  (intracellular)
   KEGG R03749

14. 5-oxo-L-proline amidohydrolase (ATP-hydrolysing) (MNXR33124_i), EC 3.5.2.9
   2 H2O + ATP + 5-oxo-L-prolinate <-> H(+) + ADP + L-glutamate + phosphate  (intracellular)
   Genes: RC1_0628 or MetaCyc_GHCM_615_MONOMER
   KEGG R00251

15. RX:glutathione R-transferase (MNXR51629_i), EC 2.5.1.18
   hexyl group + R-S-Glutathione <-> glutathione + RX  (intracellular)
   Genes: RC1_1938 or RC1_2329 or RC1_3194 or RC1_3278
   KEGG R03522

16. gamma-L-glutamyl-L-cysteinyl-glycine:spermidine ligase (ADP-forming) (MNXR2823_i), EC 6.3.1.8, 6.3.1.9
   H(+) + glutathionylspermidinium(2+) + ADP + phosphate <-> spermidine(3+) + ATP + glutathione  (intracellular)
   Genes: RC1_2023 or MetaCyc_GHCM_2003_MONOMER
   KEGG R01917

17. gamma-L-glutamyl-L-cysteinyl-glycine:spermidine amidase (MNXR2822_i), EC 3.5.1.-, 3.5.1.78
   spermidine(3+) + glutathione <-> glutathionylspermidinium(2+) + H2O  (intracellular)
   Genes: RC1_2023
   KEGG R01918

18. 6-phospho-D-gluconate:NADP+ 2-oxidoreductase (MNXR4191_i), EC 1.1.1.43
   H(+) + 6-phospho-2-dehydro-D-gluconate(3-) + NADPH <-> 6-phosphonatooxy-D-gluconate + NADP(+)  (intracellular)
   Genes: MetaCyc_GHCM_3109_MONOMER
   KEGG R02034